One subsystem of M2_S150.asm1 (Gibbons-Lab/2023_cdiff_venturelli), a genome-scale metabolic model of an organism or community that the file does not name: 8 reactions and 15 genes.
The model file names no subsystems; reactions are grouped by the subsystem or pathway that their identifiers have in BiGG, VMH, KEGG or MetaCyc, so a group may be only a fragment of its pathway.

1. 6PHBG_2
   Cellobiose 6 phosphate C12H21O14P + H2O → D-Glucose 6-phosphate + D-Glucose + 2 H+  (cytosol)
   Genes: M2_S150_k141_109_146 or M2_S150_k141_16_101 or M2_S150_k141_16_248 or M2_S150_k141_34_106 or M2_S150_k141_34_98

2. Beta-fructofuranosidase
   H2O + Alpha,alpha'-Trehalose 6-phosphate ⇌ D-Fructose + D-Glucose 6-phosphate  (cytosol)
   Genes: M2_S150_k141_114_211

3. Maltose 6  phosphate glucosidase, EC 3.2.1.122
   H2O + Maltose 6'-phosphate ⇌ D-Glucose 6-phosphate + D-Glucose  (cytosol)
   Genes: M2_S150_k141_13_11 or M2_S150_k141_16_207 or M2_S150_k141_34_98

4. Beta-glucosidase, EC 3.2.1.21, 3.2.1.74
   Cellobiose + H2O ⇌ 2 D-Glucose  (cytosol)
   Genes: M2_S150_k141_13_59

5. FFSD_2
   H2O + Sucrose 6-phosphate → Beta-D-fructose + D-Glucose 6-phosphate  (cytosol)
   Genes: M2_S150_k141_92_93

6. Alpha glucosidase, EC 3.2.1.20
   H2O + Maltose → 2 D-Glucose  (cytosol)
   Genes: M2_S150_k141_109_84 or M2_S150_k141_16_218

7. Maltose phosphorylase, EC 2.4.1.8
   Maltose + Phosphate → Beta D Glucose 1 phosphate + D-Glucose  (cytosol)
   Genes: M2_S150_k141_114_539

8. PGMT_2
   Beta D Glucose 1 phosphate → D-Glucose 6-phosphate  (cytosol)
   Genes: M2_S150_k141_114_538 or M2_S150_k141_34_100

Genes: M2_S150_k141_109_146, M2_S150_k141_16_101, M2_S150_k141_16_248, M2_S150_k141_34_106, M2_S150_k141_34_98, M2_S150_k141_13_59, M2_S150_k141_114_211, M2_S150_k141_92_93, M2_S150_k141_13_11, M2_S150_k141_16_207, M2_S150_k141_109_84, M2_S150_k141_16_218, M2_S150_k141_114_539, M2_S150_k141_114_538, M2_S150_k141_34_100

Subsystem: Starch and sucrose metabolism